Nitrogen metabolism in an organism or community that the file does not name
Subsystem of model_spneumoniaeR6 (BioSystemsUM/BioISO), a genome-scale metabolic model of an organism or community that the file does not name. It holds 7 reactions and 9 genes.

- 2-Oxoglutarate + H+ + NH3 + NADPH -> H2O + NADP+ + L-Glutamate in the cytoplasmic. 2-Oxoglutarate+NH3+NADPH+H+=>L-Glutamate+NADP++H2O (EC 1.4.1.13, 1.4.1.3, 1.4.1.4), encoded by gdhA.
- NH3 + ATP + L-Glutamate -> L-Glutamine + Orthophosphate + ADP in the cytoplasmic. ATP+L-Glutamate+NH3=>ADP+Orthophosphate+L-Glutamine (EC 6.3.1.2), encoded by glnA.
- NH3 + L-Glutamate -> H2O + L-Glutamine in the cytoplasmic. L-Glutamate+NH3=>L-Glutamine+H2O (EC 1.4.1.13, 1.4.7.1, 3.5.1.2, 3.5.1.38, 6.3.5.4, 6.3.5.5), encoded by spr0789 or carA or carB.
- NH3 + ATP + CO2 -> ADP + Carbamoyl phosphate in the cytoplasmic. ATP+NH3+CO2=>ADP+Carbamoylphosphate (EC 2.7.2.2), encoded by arcC.
- Tetrahydrofolate + Glycine + NAD+ -> NADH + H+ + NH3 + 5,10-Methylenetetrahydrofolate + CO2 in the cytoplasmic. Glycine+Tetrahydrofolate+NAD+=>5,10-Methylenetetrahydrofolate+NH3+CO2+NADH+H+ (EC 1.4.4.2, 1.8.1.4, 2.1.2.10), encoded by acoL.
- H2O + L-Asparagine -> L-Aspartate + NH3 in the cytoplasmic. L-Asparagine+H2O=>L-Aspartate+NH3 (EC 3.5.1.1, 3.5.1.38, 3.5.5.4), encoded by ansB.
- L-Aspartate + NH3 + ATP -> AMP + L-Asparagine + Diphosphate in the cytoplasmic. ATP+L-Aspartate+NH3=>AMP+Diphosphate+L-Asparagine (EC 6.3.1.1, 6.3.5.4), encoded by asnA.

Genes: gdhA, arcC, ansB, acoL, glnA, spr0789, carA, carB, asnA